# Cardiolipin Biosynthesis CL(i-15:0/i-15:0/16:0/24:0) (PW599481)

Organism: Bos taurus
Category: Metabolic
Propagated by homology from PW450681

## Summary
Cardiolipin (CL) is an important component of the inner mitochondrial membrane where it constitutes about 20% of the total lipid composition. It is essential for the optimal function of numerous enzymes that are involved in mitochondrial energy metabolism (Wikipedia). Cardiolipin biosynthesis occurs mainly in the mitochondria, but there also exists an alternative synthesis route for CDP-diacylglycerol that takes place in the endoplasmic reticulum. This second route may supplement this pathway. All membrane-localized enzymes are coloured dark green in the image. First, dihydroxyacetone phosphate (or glycerone phosphate) from glycolysis is used by the cytosolic enzyme glycerol-3-phosphate dehydrogenase [NAD(+)] to synthesize sn-glycerol 3-phosphate. Second, the mitochondrial outer membrane enzyme glycerol-3-phosphate acyltransferase esterifies an acyl-group to the sn-1 position of sn-glycerol 3-phosphate to form 1-acyl-sn-glycerol 3-phosphate (lysophosphatidic acid or LPA). Third, the enzyme 1-acyl-sn-glycerol-3-phosphate acyltransferase converts LPA into phosphatidic acid (PA or 1,2-diacyl-sn-glycerol 3-phosphate) by esterifying an acyl-group to the sn-2 position of the glycerol backbone. PA is then transferred to the inner mitochondrial membrane to continue cardiolipin synthesis. Fourth, magnesium-dependent phosphatidate cytidylyltransferase catalyzes the conversion of PA into CDP-diacylglycerol. Fifth, CDP-diacylglycerol--glycerol-3-phosphate 3-phosphatidyltransferase synthesizes phosphatidylglycerophosphate (PGP). Sixth, phosphatidylglycerophosphatase and protein-tyrosine phosphatase dephosphorylates PGP to form phosphatidylglycerol (PG). Last, cardiolipin synthase catalyzes the synthesis of cardiolipin by transferring a phosphatidyl group from a second CDP-diacylglycerol to PG. It requires a divalent metal cation cofactor.

## Reactions among these elements
1. Dihydroxyacetone phosphate + NADH => Glycerol 3-phosphate + NAD; catalysed by Glycerol-3-phosphate dehydrogenase [NAD(+)], cytoplasmic (GPD1)
2. Isopentadecanoyl-CoA + Glycerol 3-phosphate => Coenzyme A + LysoPA(i-15:0/0:0); catalysed by Glycerol-3-phosphate acyltransferase

## Proteins
Glycerol-3-phosphate dehydrogenase [NAD(+)], cytoplasmic (GPD1, Q5EA88); Glycerol-3-phosphate dehydrogenase [NAD(+)], cytoplasmic (GPD1, Q2HJE6); Phosphatidate cytidylyltransferase 2 (CDS2, A0JNC1); CDP-diacylglycerol--glycerol-3-phosphate 3-phosphatidyltransferase, mitochondrial (PGS1, Q2KJ28); Glycerol-3-phosphate acyltransferase; 1-Acyl-sn-glycerol-3-phosphate acyltransferase epsilon; Phosphatidylglycerophosphatase and protein-tyrosine phosphatase 1; Cardiolipin synthase

## Genes in the diagram
GPAM, AGPAT4, PTPMT1, CRLS1

## Metabolites
CDP-DG(16:0/24:0); CDP-DG(i-15:0/i-15:0); Coenzyme A; Cytidine monophosphate; Cytidine triphosphate; Dihydroxyacetone phosphate; Glycerol 3-phosphate; Hydrogen Ion; Isopentadecanoyl-CoA; LysoPA(i-15:0/0:0); NAD; NADH; PA(i-15:0/i-15:0); PG(16:0/16:0); Phosphate; Pyrophosphate; Water